SRR9206099.asm1 (Gibbons-Lab/2021_microbiome_course_data): NAD Metabolism
Organism: an organism or community that the file does not name
5 reactions and 5 genes.
The model file names no subsystems; reactions are grouped by the subsystem or pathway that their identifiers have in BiGG, VMH, KEGG or MetaCyc, so a group may be only a fragment of its pathway.

1. Nicotinate-mononucleotide adenylyltransferase (NADS2), EC 6.3.5.1
   ATP + Deamino-NAD+ + L-Glutamine + H2O -> AMP + L-Glutamate + H+ + NAD+ + Diphosphate  (cytosol)
   Genes: k141_124_133 or k141_25_54
   Rhea 24384, 24385; KEGG R00257; MetaNetX MNXR97678

2. Nicotinamide ribonucleotide phosphohydrolase (NMNHYD), EC 3.1.3.-, 3.1.3.5
   H2O + NMN -> Phosphate + N Ribosylnicotinamide  (cytosol)
   Genes: k141_70_14
   Rhea 30815, 30816; KEGG R02323; MetaNetX MNXR101970

3. Purine nucleoside phosphorylase (PNP), EC 2.4.2.1
   Phosphate + N Ribosylnicotinamide <-> H+ + Nicotinamide + Alpha-D-Ribose 1-phosphate  (cytosol)
   Genes: k141_27_65 or k141_33_74
   KEGG R02294; MetaNetX MNXR103048

4. Nucleotide phosphatase (NP1), EC 2.4.2.1
   H+ + Nicotinate + Alpha-D-Ribose 1-phosphate -> Nicotinate D-ribonucleoside + Phosphate  (cytosol)
   Genes: k141_33_74
   KEGG R02295; MetaNetX MNXR102011

5. 5'-nucleotidase (NT5C), EC 3.1.3.-, 3.1.3.5
   H2O + Nicotinate D-ribonucleotide -> Nicotinate D-ribonucleoside + Phosphate  (cytosol)
   Genes: k141_70_14
   Rhea 30935, 30936; KEGG R03346; MetaNetX MNXR102027